AGORA2 Helicobacter pylori GAM114Ai: Urea cycle
Organism: Helicobacter pylori GAM114Ai
5 reactions and 8 genes.
Reactions are grouped by the subsystem they have in other AGORA2 strains.

- L-arginine + H2O → Ornithine + Urea in the cytoplasm. Arginase (EC 3.5.3.1), encoded by WP_001931401.1 or HMPREF1396_RS07925.
- L-arginine + Glycine ⇌ guanidinoacetic acid + Ornithine in the cytoplasm. Glycine Amidinotransferase, Cytosolic (EC 2.1.4.1), encoded by WP_001931463.1 or HMPREF1396_RS08245.
- H+ + Ornithine → CO2 + Putrescine in the cytoplasm. Ornithine Decarboxylase (EC 4.1.1.17), encoded by WP_001931724.1 or HMPREF1396_RS09800.
- S-Adenosylmethioninamine + Putrescine → 5-Methylthioadenosine + H+ + Spermidine in the cytoplasm. Spermidine Synthase (EC 2.5.1.16), encoded by WP_025448160.1 or HMPREF1396_RS07120.
- L-Glutamate 5-semialdehyde → 1-Pyrroline-5-carboxylate + H2O + H+ in the cytoplasm. L-Glutamate 5-Semialdehyde Dehydratase (Spontaneous), no gene assigned.